Glycerophospholipid metabolism in Escherichia coli str. K-12 substr. MG1655
Subsystem of Model Exported from COBRA Toolbox (cnapy-org/CNApy-projects), a genome-scale metabolic model of Escherichia coli str. K-12 substr. MG1655. It holds 10 reactions and 6 genes.
The model file names no subsystems; reactions are grouped by the subsystem or pathway that their identifiers have in BiGG, VMH, KEGG or MetaCyc, so a group may be only a fragment of its pathway.

- Glycerol 3-phosphate + Palmitoyl-ACP (n-C16:0ACP) -> 1-hexadecanoyl-sn-glycerol 3-phosphate + Acyl carrier protein in the cytoplasm. Glycerol-3-phosphate acyltransferase (C16:0) (EC 2.3.1.15), encoded by acpP [b1094] and plsB [b4041].
- 1-hexadecanoyl-sn-glycerol 3-phosphate + Palmitoyl-ACP (n-C16:0ACP) -> 1,2-dihexadecanoyl-sn-glycerol 3-phosphate + Acyl carrier protein in the cytoplasm. 1-hexadecanoyl-sn-glycerol 3-phosphate O-acyltransferase (n-C16:0) (EC 2.3.1.51), encoded by plsC [b3018].
- 1,2-dihexadecanoyl-sn-glycerol 3-phosphate + H+ + CTP -> Diphosphate + CDP-1,2-dihexadecanoylglycerol in the cytoplasm. CDP-diacylglycerol synthetase (n-C16:0) (EC 2.7.7.41), encoded by cdsA [b0175].
- L-Serine + CDP-1,2-dihexadecanoylglycerol -> H+ + Phosphatidylserine (dihexadecanoyl, n-C16:0) + CMP in the cytoplasm. Phosphatidylserine syntase (n-C16:0) (EC 2.7.8.8), encoded by pssA [b2585].
- H+ + Phosphatidylserine (dihexadecanoyl, n-C16:0) -> Phosphatidylethanolamine (dihexadecanoyl, n-C16:0) + CO2 in the cytoplasm. Phosphatidylserine decarboxylase (n-C16:0) (EC 4.1.1.65), encoded by psd [b4160].
- Glycerol 3-phosphate + Cis-hexadec-9-enoyl-[acyl-carrier protein] (n-C16:1) -> 1-hexadec-9-enoyl-sn-glycerol 3-phosphate + Acyl carrier protein in the cytoplasm. Glycerol-3-phosphate acyltransferase (C16:1) (EC 2.3.1.15), encoded by acpP [b1094] and plsB [b4041].
- Cis-hexadec-9-enoyl-[acyl-carrier protein] (n-C16:1) + 1-hexadec-9-enoyl-sn-glycerol 3-phosphate -> 1,2-dihexadec-9-enoyl-sn-glycerol 3-phosphate + Acyl carrier protein in the cytoplasm. 1-hexadec-7-enoyl-sn-glycerol 3-phosphate O-acyltransferase (n-C16:1) (EC 2.3.1.51), encoded by plsC [b3018].
- H+ + CTP + 1,2-dihexadec-9-enoyl-sn-glycerol 3-phosphate -> CDP-1,2-dihexadec-9-enoylglycerol + Diphosphate in the cytoplasm. CDP-diacylglycerol synthetase (n-C16:1) (EC 2.7.7.41), encoded by cdsA [b0175].
- CDP-1,2-dihexadec-9-enoylglycerol + L-Serine -> H+ + Phosphatidylserine (dihexadec-9-enoyl, n-C16:1) + CMP in the cytoplasm. Phosphatidylserine syntase (n-C16:1) (EC 2.7.8.8), encoded by pssA [b2585].
- H+ + Phosphatidylserine (dihexadec-9-enoyl, n-C16:1) -> Phosphatidylethanolamine (dihexadec-9enoyl, n-C16:1) + CO2 in the cytoplasm. Phosphatidylserine decarboxylase (n-C16:1) (EC 4.1.1.65), encoded by psd [b4160].

Genes: cdsA, pssA, psd, acpP, plsB, plsC